# De Novo Triacylglycerol Biosynthesis TG(18:0/20:1(11Z)/20:3(8Z,11Z,14Z)) (SMP0089984, PW091004)

Organism: Rattus norvegicus
Category: Metabolic

## Description
A triglyceride (TG, triacylglycerol, TAG, or triacylglyceride) is an ester derived from glycerol and three fatty acids. Triglycerides are the main constituents of body fat in humans and other animals, as well as vegetable fat. They are also present in the blood to enable the bidirectional transference of adipose fat and blood glucose from the liver, and are a major component of human skin oils (Wikipedia). De novo biosynthesis of triglycerides is also known as the phosphatidic acid pathway, and it is mainly associated with the liver and adipose tissue. All membrane-localized enzymes are coloured dark green in the image. First, dihydroxyacetone phosphate (or glycerone phosphate) from glycolysis is used by the cytosolic enzyme glycerol-3-phosphate dehydrogenase [NAD(+)] to synthesize sn-glycerol 3-phosphate. Second, the mitochondrial outer membrane enzyme glycerol-3-phosphate acyltransferase esterifies an acyl-group to the sn-1 position of sn-glycerol 3-phosphate to form 1-acyl-sn-glycerol 3-phosphate (lysophosphatidic acid or LPA). The next three steps are localized to the endoplasmic reticulum membrane. The enzyme 1-acyl-sn-glycerol-3-phosphate acyltransferase converts LPA into phosphatidic acid (1,2-diacyl-sn-glycerol 3-phosphate) by esterifying an acyl-group to the sn-2 position of the glycerol backbone. Next, magnesium-dependent phosphatidate phosphatase catalyzes the conversion of phosphatidic acid into diacylglycerol. Last, the enzyme diacylglycerol O-acyltransferase synthesizes triacylglycerol from diacylglycerol and a fatty acyl-CoA.

## Reactions
1. NADH + Dihydroxyacetone phosphate + Hydrogen Ion => NAD + Glycerol 3-phosphate; catalyst: Glycerol-3-phosphate dehydrogenase [NAD(+)], cytoplasmic (Gpd1l)
2. Stearoyl-CoA + Glycerol 3-phosphate => Coenzyme A + LPA(18:0/0:0); catalyst: Glycerol-3-phosphate acyltransferase 2, mitochondrial (Gpat2)
3. Transport: LPA(18:0/0:0) [Mitochondrial Outer Membrane] => LPA(18:0/0:0) [Endoplasmic Reticulum Membrane]
4. LPA(18:0/0:0) + Gondoyl-CoA => Coenzyme A + PA(18:0/20:1(11Z)); catalyst: 1-acylglycerol-3-phosphate O-acyltransferase 1
5. Water + PA(18:0/20:1(11Z)) => Phosphate + DG(18:0/20:1(11Z)/0:0); catalyst: Lipin 2
6. Dihomo-gamma-Linolenoyl-CoA + DG(18:0/20:1(11Z)/0:0) => Coenzyme A + TG(18:0/20:1(11Z)/20:3(8Z,11Z,14Z)); catalyst: Diacylglycerol O-acyltransferase (Dgat1)

## Linked pathways
Glycolysis via Dihydroxyacetone phosphate

## Proteins
Glycerol-3-phosphate dehydrogenase [NAD(+)] (Gpd1l, D3ZAP9); Glycerol-3-phosphate acyltransferase 2, mitochondrial (Gpat2, D3ZI76); 1-acylglycerol-3-phosphate O-acyltransferase 1; Lipin 2; Diacylglycerol O-acyltransferase 1 (Dgat1, Q9ERM3)

## Metabolites
Coenzyme A; DG(18:0/20:1(11Z)/0:0); Dihomo-gamma-Linolenoyl-CoA; Dihydroxyacetone phosphate; Glycerol 3-phosphate; Gondoyl-CoA; Hydrogen Ion; LPA(18:0/0:0); NAD; NADH; PA(18:0/20:1(11Z)); Phosphate; Stearoyl-CoA; TG(18:0/20:1(11Z)/20:3(8Z,11Z,14Z)); Water